One subsystem of Path2Models BMID000000142448, a genome-scale metabolic model of Mycobacterium tuberculosis (strain ATCC 35801 / TMC 107 / Erdman): 1 reaction and 3 genes.
The model assigns no subsystems; reactions are grouped by the KEGG pathway of their KEGG reaction, so a group may be only a fragment of its pathway. Arrows are two-way because the pipeline did not curate directions.

- H(+) + malonyl-CoA(5-) + ADP + phosphate ⇌ acetyl-CoA(4-) + ATP + bicarbonate in the intracellular. Acetyl-CoA:carbon-dioxide ligase (ADP-forming) (EC 6.4.1.2), encoded by ERDMAN_0999 or ERDMAN_2751 or ERDMAN_3601. KEGG R00742.

Genes: ERDMAN_0999, ERDMAN_2751, ERDMAN_3601

Subsystem: Tetracycline biosynthesis